methylerythritol phosphate pathway I in Haemophilus parainfluenzae ATCC 33392
Subsystem of Generated by homology with MetaCyc database (JunGeng/Microbiota-D3), a genome-scale metabolic model of Haemophilus parainfluenzae ATCC 33392. It holds 8 reactions and 7 genes.

1. 1-deoxy-D-xylulose-5-phosphate synthase;1-deoxy-D-xylulose 5-phosphate synthase;1-deoxyxylulose-5-phosphate synthase (DXS-RXN), EC 2.2.1.7
   D-glyceraldehyde 3-phosphate + H+ + pyruvate -> CO2 + 1-deoxy-D-xylulose 5-phosphate  (system)
   Genes: dxs [WP_005696155.1]

2. 1-deoxy-D-xylulose 5-phosphate reductoisomerase;1-deoxy-D-ribulose 5-phosphate reductoisomerase (DXPREDISOM-RXN), EC 1.1.1.267
   2-C-methyl-D-erythritol 4-phosphate + NADP+ <-> 1-deoxy-D-xylulose 5-phosphate + NADPH + H+  (system)
   Genes: ispC [WP_005696783.1]

3. 2-C-methyl-D-erythritol 4-phosphate cytidylyltransferase;4-diphosphocytidyl-2C-methyl-D-erythritol synthase (2.7.7.60-RXN), EC 2.7.7.60
   2-C-methyl-D-erythritol 4-phosphate + CTP + H+ -> 4-(cytidine 5'-diphospho)-2-C-methyl-D-erythritol + diphosphate  (system)
   Genes: ispD [WP_005695063.1]

4. 4-(cytidine 5'-diphospho)-2-C-methyl-D-erythritol kinase;4-diphosphocytidyl-2-C-methyl-D-erythritol kinase (2.7.1.148-RXN), EC 2.7.1.148
   4-(cytidine 5'-diphospho)-2-C-methyl-D-erythritol + ATP -> 2-phospho-4-(cytidine 5'-diphospho)-2-C-methyl-D-erythritol + ADP + H+  (system)
   Genes: ispE [WP_032822738.1]

5. 2-C-methyl-D-erythritol 2,4-cyclodiphosphate synthase;2C-methyl-D-erythritol 2,4-cyclodiphosphate synthase (RXN0-302), EC 4.6.1.12
   2-phospho-4-(cytidine 5'-diphospho)-2-C-methyl-D-erythritol -> 2-C-methyl-D-erythritol-2,4-cyclodiphosphate + CMP  (system)
   Genes: ispF [WP_005695062.1]

6. 1-hydroxy-2-methyl-2-(E)-butenyl 4-diphosphate synthase (RXN-15878), EC 1.17.7.3
   2-C-methyl-D-erythritol-2,4-cyclodiphosphate + Reduced-flavodoxins -> (E)-4-hydroxy-3-methylbut-2-en-1-yl diphosphate + Oxidized-flavodoxins + H+ + H2O  (system)
   Genes: ispG [WP_005695590.1]

7. isopentenyl-diphosphate:NAD(P)+ oxidoreductase (ISPH2-RXN), EC 1.17.7.4
   (E)-4-hydroxy-3-methylbut-2-en-1-yl diphosphate + 2 H+ + 2 Reduced-ferredoxins -> isopentenyl diphosphate + 2 Oxidized-ferredoxins + H2O  (system)
   Genes: ispH [WP_005695246.1]

8. dimethylallyl-diphosphate:NAD(P)+ oxidoreductase (RXN0-884), EC 1.17.7.4
   (E)-4-hydroxy-3-methylbut-2-en-1-yl diphosphate + 2 H+ + 2 Reduced-ferredoxins -> dimethylallyl diphosphate + 2 Oxidized-ferredoxins + H2O  (system)
   Genes: ispH [WP_005695246.1]